Urea cycle in Staphylococcus aureus M0250
Subsystem of AGORA2 Staphylococcus aureus M0250, a genome-scale metabolic model of Staphylococcus aureus M0250, version 2.01. It holds 6 reactions and 7 genes.

1. N-acetylglutamate synthase, EC 2.3.1.1
   Acetyl-CoA + L-glutamate → N-acetyl-L-glutamate(2-) + CoA + H+  (cytosol)
   Genes: 1158518.3.1120_19_1.peg or 1158518.3.1120_19_1.peg

2. Acetylornithine deacetylase, reversible, EC 3.5.1.14, 3.5.1.16
   N(2)-acetyl-L-ornithine + H2O ⇌ Acetate + Ornithine  (cytosol)
   Genes: 1158518.3.1122.peg or 1158518.3.1840_8.peg

3. ornithine carbamoyltransferase, EC 2.1.3.3
   Carbamoyl phosphate + Ornithine ⇌ L-citrulline + H+ + phosphate  (cytosol)
   Genes: 1158518.3.2050_21.peg or 1158518.3.866_21.peg

4. N-acetyl-g-glutamyl-phosphate reductase, EC 1.2.1.38
   2-acetamido-5-oxopentanoate + NADP+ + phosphate ⇌ N-acetyl-L-gamma-glutamyl phosphate(3-) + H+ + NADPH  (cytosol)
   Genes: 1158518.3.1119.peg

5. Arginase, EC 3.5.3.1
   L-arginine + H2O → Ornithine + Urea  (cytosol)
   Genes: UGK_RS06225

6. Spermidine Synthase, EC 2.5.1.16
   S-Adenosylmethioninamine + Putrescine → 5-Methylthioadenosine + H+ + Spermidine  (cytosol)